One subsystem of AGORA 1.03 Yersinia rohdei ATCC 43380, a genome-scale metabolic model of Yersinia rohdei ATCC 43380: 10 reactions and 14 genes.

1. glutamate racemase, EC 5.1.1.3
   D-Glutamate <-> L-glutamate(1-)  (cytosol)
   Genes: 527004.3.peg.1619

2. L-Alanine Transaminase, EC 2.6.1.2
   2-Oxoglutarate + L-alanine <-> L-glutamate(1-) + pyruvate  (cytosol)
   Genes: 527004.3.peg.2004

3. Glutamine Synthetase, EC 6.3.1.2
   ATP + L-glutamate(1-) + Ammonium -> ADP + L-glutamine + H+ + phosphate  (cytosol)
   Genes: 527004.3.peg.1510

4. glutaminase, EC 1.4.1.13, 1.4.7.1, 3.5.1.2
   L-glutamine + H2O -> L-glutamate(1-) + Ammonium  (cytosol)
   Genes: 527004.3.peg.2263 or 527004.3.peg.3127 or 527004.3.peg.3647

5. Glutamate Decarboxylase, EC 4.1.1.15
   L-glutamate(1-) + H+ -> 4-Aminobutanoate + CO2  (cytosol)
   Genes: g.2092.peg.1716 or g.2092.peg.2183

6. glutamate dehydrogenase (NADP), EC 1.4.1.13, 1.4.1.3, 1.4.1.4
   L-glutamate(1-) + H2O + NADP+ <-> 2-Oxoglutarate + H+ + NADPH + Ammonium  (cytosol)
   Genes: 527004.3.peg.1953

7. L-Glutamate:NADP+ oxidoreductase (transaminating)
   2 L-glutamate(1-) + NADP+ <-> 2-Oxoglutarate + L-glutamine + H+ + NADPH  (cytosol)
   Genes: g.2092.peg.1898 and g.2092.peg.1043

8. glutamate synthase (NADPH), EC 1.4.1.13
   2-Oxoglutarate + L-glutamine + H+ + NADPH -> 2 L-glutamate(1-) + NADP+  (cytosol)
   Genes: 527004.3.peg.2093 or 527004.3.peg.2094

9. 1-pyrroline-5-carboxylate dehydrogenase, EC 1.2.1.88, 1.5.1.12
   1-Pyrroline-5-carboxylate + 2 H2O + NAD+ -> L-glutamate(1-) + H+ + NADH  (cytosol)
   Genes: g.2092.peg.2515

10. 1-pyrroline-5-carboxylate dehydrogenase, EC 1.2.1.88, 1.5.1.12
   L-Glutamate 5-semialdehyde + H2O + NAD+ -> L-glutamate(1-) + 2 H+ + NADH  (cytosol)
   Genes: g.2092.peg.2515

Genes: 527004.3.peg.2004, 527004.3.peg.1510, g.2092.peg.1716, g.2092.peg.2183, 527004.3.peg.1953, 527004.3.peg.2263, 527004.3.peg.3127, 527004.3.peg.3647, g.2092.peg.1898, g.2092.peg.1043, 527004.3.peg.1619, 527004.3.peg.2093, 527004.3.peg.2094, g.2092.peg.2515

Subsystem: Glutamate metabolism